Propanoate metabolism - Moritella sp. 24
KEGG pathway mori00640
Organism: Moritella sp. 24 (Prokaryotes > Bacteria > other Gammaproteobacteria > Alteromonadales)
Projected from a reference pathway through KEGG orthologs, so not all of it need apply to this organism.
Only part of this genome's gene assignments is listed here.
Class: Metabolism > Carbohydrate metabolism

Reactions
* (2S,3R)-3-Hydroxybutane-1,2,3-tricarboxylate <=> Succinate. (2S,3R)-3-Hydroxybutane-1,2,3-tricarboxylate <=> Pyruvate + Succinate (R00409, EC 4.1.3.30). Catalysed by methylisocitrate lyase: prpB (HWV00_08355).
* Propanoyl-CoA <=> Propionyladenylate. Propionyladenylate + CoA <=> AMP + Propanoyl-CoA (R00926, EC 6.2.1.1). Catalysed by acetyl-CoA synthetase: acs (HWV00_02045).
* Propionyladenylate <=> Propanoate. ATP + Propanoate <=> Diphosphate + Propionyladenylate (R01354, EC 6.2.1.1). Catalysed by acetyl-CoA synthetase: acs.
* Thiamin diphosphate + 2-Oxobutanoate => 2-(alpha-Hydroxypropyl)thiamine diphosphate. 2-Oxobutanoate + Thiamin diphosphate <=> 2-(alpha-Hydroxypropyl)thiamine diphosphate + CO2 (R10996, EC 1.2.4.4). Catalysed by 2-oxoisovalerate dehydrogenase E1 component subunit alpha: pdhA (HWV00_08755).
* 2-(alpha-Hydroxypropyl)thiamine diphosphate + Enzyme N6-(lipoyl)lysine <=> Enzyme N6-(S-propyldihydrolipoyl)lysine + Thiamin diphosphate (R10997, EC 1.2.4.4). Catalysed by 2-oxoisovalerate dehydrogenase E1 component subunit alpha: pdhA.
* Succinate <=> Succinyl-CoA. ATP + Succinate + CoA <=> ADP + Orthophosphate + Succinyl-CoA (R00405, EC 6.2.1.5). Catalysed by succinyl-CoA synthetase alpha subunit: sucD (HWV00_09285); succinyl-CoA synthetase beta subunit: sucC (HWV00_09280).
